Path2Models BMID000000141078: Geraniol degradation
Organism: Sanguibacter keddieii (strain ATCC 51767 / DSM 10542 / NCFB 3025 / ST-74)
2 reactions and 1 gene.
The model assigns no subsystems; reactions are grouped by the KEGG pathway of their KEGG reaction, so a group may be only a fragment of its pathway. Arrows are two-way because the pipeline did not curate directions.

1. 3-methylcrotonyl-CoA:acetyl-CoA C-acyltransferase, EC 2.3.1.16
   CoA + 5-methyl-3-oxo-4-hexenoyl-CoA ⇌ acetyl-CoA(4-) + 3-methylbut-2-enoyl-CoA  (intracellular)
   Genes: Sked_16370
   KEGG R08095

2. 7-methyl-3-oxo-6-octenoyl-CoA:acetyl-CoA C-acyltransferase, EC 2.3.1.-, 2.3.1.16
   CoA + 7-methyl-3-oxooct-6-enoyl-CoA OK ⇌ acetyl-CoA(4-) + 5-methylhex-4-enoyl-CoA  (intracellular)
   Genes: Sked_16370
   KEGG R08091